A KEGG organism pathway
Organism: Burkholderia sp. FERM BP-3421 (Prokaryotes > Bacteria > Betaproteobacteria > Burkholderia)
Projected from a reference pathway through KEGG orthologs, so not all of it need apply to this organism.
Only part of this genome's gene assignments is listed here.

Reaction sequence 1 (genes listed for only part of it):
1) Benzoate => (1R,6S)-1,6-Dihydroxycyclohexa-2,4-diene-1-carboxylate. Benzoate + NADH + H+ + Oxygen <=> (1R,6S)-1,6-Dihydroxycyclohexa-2,4-diene-1-carboxylate + NAD+ (R05621, EC 1.14.12.10). Catalysed by benzoate/toluate 1,2-dioxygenase subunit beta: benB (Bsp3421_000755).
2) (1R,6S)-1,6-Dihydroxycyclohexa-2,4-diene-1-carboxylate => Catechol. Reaction R00813.
3) New starting compound: Toluate => cis-1,2-Dihydroxy-4-methylcyclohexa-3,5-diene-1-carboxylate. Toluate + Oxygen + NADH + H+ <=> cis-1,2-Dihydroxy-4-methylcyclohexa-3,5-diene-1-carboxylate + NAD+ (R05290, EC 1.14.12.-). Catalysed by benzoate/toluate 1,2-dioxygenase subunit beta: benB.
4) cis-1,2-Dihydroxy-4-methylcyclohexa-3,5-diene-1-carboxylate => 4-Methylcatechol. Reaction R05292.
5) New starting compound: o-Toluate => 1,2-Dihydroxy-6-methylcyclohexa-3,5-dienecarboxylate. o-Toluate + Oxygen + NADH + H+ <=> 1,2-Dihydroxy-6-methylcyclohexa-3,5-dienecarboxylate + NAD+ (R05428, EC 1.14.12.-). Catalysed by benzoate/toluate 1,2-dioxygenase subunit beta: benB.
6) 1,2-Dihydroxy-6-methylcyclohexa-3,5-dienecarboxylate => 2,3-Dihydroxytoluene. Reaction R05314.
7) New starting compound: m-Methylbenzoate => 1,6-Dihydroxy-5-methylcyclohexa-2,4-dienecarboxylate. m-Methylbenzoate + NADH + Oxygen + H+ <=> 1,6-Dihydroxy-5-methylcyclohexa-2,4-dienecarboxylate + NAD+ (R05665, EC 1.14.12.-). Catalysed by benzoate/toluate 1,2-dioxygenase subunit beta: benB.
8) 1,6-Dihydroxy-5-methylcyclohexa-2,4-dienecarboxylate => 2,3-Dihydroxytoluene. Reaction R05309.

Reaction sequence 2:
1) Catechol => cis,cis-Muconate. Catechol + Oxygen <=> cis,cis-Muconate (R00817, EC 1.13.11.1). Catalysed by catechol 1,2-dioxygenase: catA (Bsp3421_000757), catA (Bsp3421_003057).
2) cis,cis-Muconate <=> (S)-5-Oxo-2,5-dihydrofuran-2-acetate (R06989, EC 5.5.1.1). Catalysed by muconate cycloisomerase: Bsp3421_000758, Bsp3421_003056.
3) (S)-5-Oxo-2,5-dihydrofuran-2-acetate <=> 2-Oxo-2,3-dihydrofuran-5-acetate (R06990, EC 5.3.3.4). Catalysed by muconolactone D-isomerase: catC (Bsp3421_003058).
4) 2-Oxo-2,3-dihydrofuran-5-acetate => 3-Oxoadipate. 2-Oxo-2,3-dihydrofuran-5-acetate + H2O <=> 3-Oxoadipate (R02991, EC 3.1.1.24). Catalysed by 3-oxoadipate enol-lactonase: pcaD (Bsp3421_000806).

Further reactions:
- gamma-Oxalocrotonate => 2-Hydroxy-2,4-pentadienoate. gamma-Oxalocrotonate <=> 2-Hydroxy-2,4-pentadienoate + CO2 (R02602, EC 4.1.1.77). Catalysed by 2-oxo-3-hexenedioate decarboxylase: Bsp3421_000169.
- 2-Hydroxy-2,4-pentadienoate => 4-Hydroxy-2-oxopentanoate. 2-Hydroxy-2,4-pentadienoate + H2O <=> 4-Hydroxy-2-oxopentanoate (R02601, EC 4.2.1.80). Catalysed by 2-keto-4-pentenoate hydratase: Bsp3421_000168; 2-oxopent-4-enoate/cis-2-oxohex-4-enoate hydratase: dmpE (Bsp3421_002160).
- 4-Hydroxy-2-oxopentanoate => Pyruvate + Acetaldehyde. Acetaldehyde + Pyruvate <=> 4-Hydroxy-2-oxopentanoate (R00750, EC 4.1.3.39). Catalysed by 4-hydroxy 2-oxovalerate aldolase: dmpG (Bsp3421_000171); 4-hydroxy-2-oxovalerate/4-hydroxy-2-oxohexanoate aldolase: dmpG (Bsp3421_002158).
- Acetaldehyde => Acetyl-CoA. Acetaldehyde + CoA + NAD+ <=> Acetyl-CoA + NADH + H+ (R00228, EC 1.2.1.10). Catalysed by acetaldehyde dehydrogenase: Bsp3421_000170.
- 2-Oxo-5-methyl-cis-muconate => 2-Hydroxy-cis-hex-2,4-dienoate. 2-Oxo-5-methyl-cis-muconate <=> 2-Hydroxy-cis-hex-2,4-dienoate + CO2 (R05374, EC 4.1.1.77). Catalysed by 2-oxo-3-hexenedioate decarboxylase: Bsp3421_000169.
- 2-Hydroxy-cis-hex-2,4-dienoate => 4-Hydroxy-2-oxohexanoic acid. 2-Hydroxy-cis-hex-2,4-dienoate + H2O <=> 4-Hydroxy-2-oxohexanoic acid (R05864, EC 4.2.1.132). Catalysed by 2-oxopent-4-enoate/cis-2-oxohex-4-enoate hydratase: dmpE.
- 4-Hydroxy-2-oxohexanoic acid => Pyruvate + Propanal. Propanal + Pyruvate <=> 4-Hydroxy-2-oxohexanoic acid (R05298, EC 4.1.3.43). Catalysed by 4-hydroxy-2-oxovalerate/4-hydroxy-2-oxohexanoate aldolase: dmpG.
- 3,4-Dihydroxyphenylacetate => 2-Hydroxy-5-carboxymethylmuconate semialdehyde. 3,4-Dihydroxyphenylacetate + Oxygen <=> 2-Hydroxy-5-carboxymethylmuconate semialdehyde (R03303, EC 1.13.11.15). Catalysed by 3,4-dihydroxyphenylacetate 2,3-dioxygenase: hpaD (Bsp3421_001727).
- 2-Hydroxy-5-carboxymethylmuconate semialdehyde => 5-Carboxymethyl-2-hydroxymuconate. 2-Hydroxy-5-carboxymethylmuconate semialdehyde + NAD+ + H2O <=> 5-Carboxymethyl-2-hydroxymuconate + NADH + H+ (R04418, EC 1.2.1.60). Catalysed by 5-carboxymethyl-2-hydroxymuconic-semialdehyde dehydrogenase: hpaE (Bsp3421_001726).
- 4-Methylcatechol => 3-Methyl-cis,cis-hexadienedioate. 4-Methylcatechol + Oxygen <=> 3-Methyl-cis,cis-hexadienedioate (R05299, EC 1.13.11.1). Catalysed by catechol 1,2-dioxygenase: catA.
- 3-Methyl-cis,cis-hexadienedioate <=> 3-Methylmuconolactone (R09229, EC 5.5.1.1). Catalysed by muconate cycloisomerase: Bsp3421_000758, Bsp3421_003056.
- Toluate => cis-1,2-Dihydroxy-4-methylcyclohexa-3,5-diene-1-carboxylate. Toluate + Oxygen + NADPH + H+ <=> cis-1,2-Dihydroxy-4-methylcyclohexa-3,5-diene-1-carboxylate + NADP+ (R05291, EC 1.14.12.-). Catalysed by benzoate/toluate 1,2-dioxygenase subunit beta: benB.
- 3,4-Dihydroxybenzoate => 3-Carboxy-cis,cis-muconate. 3,4-Dihydroxybenzoate + Oxygen <=> 3-Carboxy-cis,cis-muconate (R01631, EC 1.13.11.3). Catalysed by protocatechuate 3,4-dioxygenase, alpha subunit: pcaG (Bsp3421_002411); protocatechuate 3,4-dioxygenase, beta subunit: pcaH (Bsp3421_002410).
- 3-Carboxy-cis,cis-muconate => 2-Carboxy-2,5-dihydro-5-oxofuran-2-acetate. 2-Carboxy-2,5-dihydro-5-oxofuran-2-acetate <=> 3-Carboxy-cis,cis-muconate (R03307, EC 5.5.1.2). Catalysed by 3-carboxy-cis,cis-muconate cycloisomerase: Bsp3421_000807.
- 4-Hydroxybenzoate => 3,4-Dihydroxybenzoate. 4-Hydroxybenzoate + Oxygen + NADPH + H+ <=> 3,4-Dihydroxybenzoate + NADP+ + H2O (R01298, EC 1.14.13.2). Catalysed by p-hydroxybenzoate 3-monooxygenase: pobA (Bsp3421_000810).
- Benzoate => (1R,6S)-1,6-Dihydroxycyclohexa-2,4-diene-1-carboxylate. Benzoate + NADPH + H+ + Oxygen <=> (1R,6S)-1,6-Dihydroxycyclohexa-2,4-diene-1-carboxylate + NADP+ (R05622, EC 1.14.12.10). Catalysed by benzoate/toluate 1,2-dioxygenase subunit beta: benB.
- 2-Fluorobenzoate => 6-Fluorocyclohexadiene-cis,cis-1,2-diol-1-carboxylate. 2-Fluorobenzoate + NADH + H+ + Oxygen <=> 6-Fluorocyclohexadiene-cis,cis-1,2-diol-1-carboxylate + NAD+ (R08101, EC 1.14.12.10). Catalysed by benzoate/toluate 1,2-dioxygenase subunit beta: benB.
- 3-Fluorobenzoate => 5-Fluorocyclohexadiene-cis,cis-1,2-diol-1-carboxylate. 3-Fluorobenzoate + NADH + H+ + Oxygen <=> 5-Fluorocyclohexadiene-cis,cis-1,2-diol-1-carboxylate + NAD+ (R08109, EC 1.14.12.10). Catalysed by benzoate/toluate 1,2-dioxygenase subunit beta: benB.
- 4-Fluorobenzoate => 4-Fluorocyclohexadiene-cis,cis-1,2-diol-1-carboxylate. 4-Fluorobenzoate + NADH + H+ + Oxygen <=> 4-Fluorocyclohexadiene-cis,cis-1,2-diol-1-carboxylate + NAD+ (R08110, EC 1.14.12.10). Catalysed by benzoate/toluate 1,2-dioxygenase subunit beta: benB.

Name of this pathway: Degradation of aromatic compounds - Burkholderia sp. FERM BP-3421
KEGG pathway burf01220
Class: Pathway map

Microorganisms are known to be capable of degrading diverse chemical substances including man-made chemicals in the environment that are mostly aromatic compounds. This diagram illustrates combination patterns of reaction modules for biodegradation of aromatic compounds, consisting of three main types of ring dihydroxylation modules, followed by meta- or ortho-cleavage modules, together with an optional preprocessing module for converting methyl group to carboxyl group on the aromatic ring.

Modules complete in this genome:
- Benzoate degradation, benzoate => catechol / methylbenzoate => methylcatechol (M00551)
- Catechol ortho-cleavage, catechol => 3-oxoadipate (M00568)
